One subsystem of Path2Models BMID000000142238, a genome-scale metabolic model of Chlamydia psittaci 08DC60: 11 reactions and 7 genes.
The model assigns no subsystems; reactions are grouped by the KEGG pathway of their KEGG reaction, so a group may be only a fragment of its pathway. Arrows are two-way because the pipeline did not curate directions.

- H(+) + UDP-N-acetylmuramoyl-L-alanyl-D-glutamyl-6-carboxy-L-lysyl-D-alanyl-D-alanine + ADP + phosphate ⇌ UDP-N-acetylmuramoyl-L-alanyl-D-gamma-glutamyl-meso-2,6-diaminoheptanedioate(4-) + ATP + D-alanyl-D-alanine in the intracellular. UDP-N-acetylmuramoyl-L-alanyl-D-glutamyl-meso-2,6-diaminoheptanedioate:D-alanyl-D-alanine ligase(ADP-forming) (EC 6.3.2.10, 6.3.2.15), encoded by CPS0D_0932. KEGG R04617.
- H(+) + ADP + UDP-N-acetyl-alpha-D-muramoyl-L-alanyl-gamma-D-glutamyl-L-lysyl-D-alanyl-D-alanine + phosphate ⇌ ATP + D-alanyl-D-alanine + UDP-N-acetylmuramoyl-L-alanyl-D-gamma-glutamyl-L-lysine(3-) in the intracellular. UDP-N-acetylmuramoyl-L-alanyl-D-glutamyl-L-lysine:alanyl-D-alanine ligase (ADP-forming) (EC 6.3.2.10), encoded by CPS0D_0932. KEGG R04573.
- H(+) + UDP-N-acetylmuramoyl-L-alanyl-D-gamma-glutamyl-meso-2,6-diaminoheptanedioate(4-) + ADP + phosphate ⇌ ATP + meso-2,6-diaminopimelic acid dizwitterion + UDP-N-acetylmuramoyl-L-alanyl-D-glutamate(4-) in the intracellular. UDP-N-acetylmuramoyl-L-alanyl-D-glutamate:(L)-meso-2,6-diaminoheptanedioate gamma-ligase (ADP-forming) (EC 6.3.2.13), encoded by CPS0D_0412. KEGG R02788.
- H(+) + ADP + phosphate + UDP-N-acetylmuramoyl-L-alanyl-D-glutamate(4-) ⇌ UDP-N-acetylmuramoyl-L-alaninate(3-) + ATP + D-glutamate in the intracellular. UDP-N-acetylmuramoyl-L-alanine:D-glutamate ligase(ADP-forming) (EC 6.3.2.9), encoded by CPS0D_0930. KEGG R02783.
- H(+) + undecaprenyldiphosphonato-N-acetyl-(N-acetylglucosaminyl)muramoyl-L-alanyl-gamma-D-glutamyl-L-lysyl-D-alanyl-D-alanine + UDP ⇌ undecaprenyldiphosphonato-N-acetylmuramoyl-L-alanyl-D-gamma-glutamyl-L-lysyl-D-alanyl-D-alanine + UDP-N-acetyl-alpha-D-glucosamine(2-) in the intracellular. UDP-N-acetyl-D-glucosamine:N-acetyl-alpha-D-muramyl(oyl-L-Ala-gamma-D-Glu-L-Lys-D-Ala-D-Ala)-diphosphoundecaprenol 4-beta-N-acetylglucosaminlytransferase (EC 2.4.1.227), encoded by CPS0D_0927. KEGG R05662, R06173.
- undecaprenyldiphosphonato-N-acetylmuramoyl-L-alanyl-D-gamma-glutamyl-L-lysyl-D-alanyl-D-alanine + UMP(2-) ⇌ UDP-N-acetyl-alpha-D-muramoyl-L-alanyl-gamma-D-glutamyl-L-lysyl-D-alanyl-D-alanine + ditrans,octacis-undecaprenyl phosphate in the intracellular. UDPMurAc(oyl-L-Ala-D-gamma-Glu-L-Lys-D-Ala-D-Ala):undecaprenyl-phosphate phospho-N-acetylmuramoyl-pentapeptide-transferase (EC 2.7.8.13), encoded by CPS0D_0931. KEGG R05629.
- UDP-N-acetylmuramoyl-L-alanyl-D-glutamyl-6-carboxy-L-lysyl-D-alanyl-D-alanine + ditrans,octacis-undecaprenyl phosphate ⇌ N-acetylmuramoyl-L-alanyl-D-glutamyl-meso-2,6-diaminopimelyl-D-alanyl-D-alanine-diphosphoundecaprenol + UMP(2-) in the intracellular. UDP-N-acetylmuramoyl-L-alanyl-gamma-D-glutamyl-meso-2,6-diaminopimeloyl-D-alanyl-D-alanine:undecaprenyl-phosphate phospho-N-acetylmuramoyl-pentapeptide-transferase (EC 2.7.8.13), encoded by CPS0D_0931. KEGG R05630.
- H(+) + N-acetylmuramoyl-L-alanyl-D-glutamyl-meso-2,6-diaminopimelyl-D-alanyl-D-alanine-diphosphoundecaprenyl-N-acetylglucosamine + UDP ⇌ N-acetylmuramoyl-L-alanyl-D-glutamyl-meso-2,6-diaminopimelyl-D-alanyl-D-alanine-diphosphoundecaprenol + UDP-N-acetyl-alpha-D-glucosamine(2-) in the intracellular. UDP-N-acetyl-D-glucosamine:undecaprenyl-diphospho-N-acetylmuramoyl-L-alanyl-gamma-D-glutamyl-meso-2,6-diaminopimeloyl-D-alanyl-D-alanine 4-beta-N-acetylglucosaminlytransferase (EC 2.4.1.227), encoded by CPS0D_0927. KEGG R05032, R06174.
- UDP-N-acetyl-alpha-D-glucosamine(2-) + phosphoenolpyruvate ⇌ UDP-N-acetyl-3-O-(1-carboxylatovinyl)-alpha-D-glucosamine + phosphate in the intracellular. Phosphoenolpyruvate:UDP-N-acetyl-D-glucosamine 1-carboxyvinyl-transferase (EC 2.5.1.7), encoded by CPS0D_0193. KEGG R00660.
- H(+) + NADH(2-) + UDP-N-acetyl-3-O-(1-carboxylatovinyl)-alpha-D-glucosamine ⇌ UDP-N-acetyl-alpha-D-muramate + NAD(+) in the intracellular. UDP-N-acetylmuramate:NADP+ oxidoreductase (EC 1.1.1.158), encoded by CPS0D_0838. KEGG R03191.
- H(+) + UDP-N-acetyl-3-O-(1-carboxylatovinyl)-alpha-D-glucosamine + NADPH ⇌ NADP(+) + UDP-N-acetyl-alpha-D-muramate in the intracellular. UDP-N-acetylmuramate:NADP+ oxidoreductase (EC 1.1.1.158), encoded by CPS0D_0838. KEGG R03192.

Genes: CPS0D_0932, CPS0D_0412, CPS0D_0193, CPS0D_0838, CPS0D_0927, CPS0D_0931, CPS0D_0930

Subsystem: Peptidoglycan biosynthesis